# Galactose Metabolism (SMP0403389)

Organism: Leptotrichia buccalis C-1013-b
Category: Metabolite Pathway / Metabolic
Propagated by homology from SMP0000841

## Description
Galactose can be synthesized through two pathways: melibiose degradation involving an alpha galactosidase and lactose degradation involving a beta galactosidase. Melibiose is first transported inside the cell through the melibiose:Li+/Na+/H+ symporter. Once inside the cell, melibiose is degraded through alpha galactosidase into an alpha-D-galactose and a beta-D-glucose. The beta-D-glucose is phosphorylated by a glucokinase to produce a beta-D-glucose-6-phosphate which can spontaneously be turned into a alpha D glucose 6 phosphate. This alpha D-glucose-6-phosphate is metabolized into a glucose -1-phosphate through a phosphoglucomutase-1. The glucose -1-phosphate is transformed into a uridine diphosphate glucose through UTP--glucose-1-phosphate uridylyltransferase. The product, uridine diphosphate glucose, can undergo a reversible reaction in which it can be turned into uridine diphosphategalactose through an UDP-glucose 4-epimerase. Galactose can also be produced by lactose degradation involving a lactose permease to uptake lactose from the environment and a beta-galactosidase to turn lactose into Beta-D-galactose. Beta-D-galactose can also be uptaken from the environment through a galactose proton symporter. Galactose is degraded through the following process: Beta-D-galactose is introduced into the cytoplasm through a galactose proton symporter, or it can be synthesized from an alpha lactose that is introduced into the cytoplasm through a lactose permease. Alpha lactose interacts with water through a beta-galactosidase resulting in a beta-D-glucose and beta-D-galactose. Beta-D-galactose is isomerized into D-galactose. D-Galactose undergoes phosphorylation through a galactokinase, hence producing galactose 1 phosphate. On the other side of the pathway, a gluose-1-phosphate (product of the interaction of alpha-D-glucose 6-phosphate with a phosphoglucomutase resulting in a alpha-D-glucose-1-phosphate, an isomer of Glucose 1-phosphate, or an isomer of Beta-D-glucose 1-phosphate) interacts with UTP and a hydrogen ion in order to produce a uridine diphosphate glucose. This is followed by the interaction of galactose-1-phosphate with an established amount of uridine diphosphate glucose through a galactose-1-phosphate uridylyltransferase, which in turn output a glucose-1-phosphate and a uridine diphosphate galactose. The glucose -1-phosphate is transformed into a uridine diphosphate glucose through UTP--glucose-1-phosphate uridylyltransferase. The product, uridine diphosphate glucose, can undergo a reversible reaction in which it can be turned into uridine diphosphategalactose through an UDP-glucose 4-epimerase, and so the cycle can keep going as long as more lactose or galactose is imported into the cell